One subsystem of 1574263.0 (lanl/friendlyNets), a genome-scale metabolic model of Candidatus Stoquefichus sp. KLE1796: 10 reactions and 9 genes.
The model file names no subsystems; reactions are grouped by the subsystem or pathway that their identifiers have in BiGG, VMH, KEGG or MetaCyc, so a group may be only a fragment of its pathway.

- H2O + Acetyl-CoA + 3-Methyl-2-oxobutanoate => 2-Isopropylmalate + CoA + H+ in the cytosol. acetyl-CoA:3-methyl-2-oxobutanoate C-acetyltransferase (thioester-hydrolysing, carboxymethyl-forming) (EC 2.3.3.13, 4.1.3.12), encoded by WP_050637435.1.
- 2-Isopropylmalate <=> H2O + 2-Isopropylmaleate in the cytosol. 2-Isopropylmalate hydro-lyase (EC 4.2.1.33), encoded by WP_050637438.1 or (WP_050637439.1 and WP_050637438.1) or WP_050637439.1.
- 3-Isopropylmalate <=> 2-Isopropylmaleate + H2O in the cytosol. 3-Isopropylmalate hydro-lyase (EC 4.2.1.33), encoded by WP_050637438.1 or (WP_050637439.1 and WP_050637438.1) or WP_050637439.1.
- 2,3-Dihydroxy-3-methylvalerate + NADP <=> (R)-3-Hydroxy-3-methyl-2-oxopentanoate + NADPH + H+ in the cytosol. (R)-2,3-Dihydroxy-3-methylpentanoate:NADP+ oxidoreductase (isomerizing) (EC 1.1.1.86), encoded by WP_050637437.1.
- NAD + 3-Isopropylmalate <=> 2-isopropyl-3-oxosuccinate + NADH + H+ in the cytosol. 3-Isopropylmalate:NAD+ oxidoreductase (EC 1.1.1.85), encoded by WP_050637440.1.
- H+ + 2-isopropyl-3-oxosuccinate => CO2 + 4MOP in the cytosol. 2-Oxo-4-methyl-3-carboxypentanoate decarboxylation, no gene assigned.
- 2,3-Dihydroxy-3-methylvalerate => H2O + 3MOP in the cytosol. (R)-2,3-Dihydroxy-3-methylpentanoate hydro-lyase (EC 4.2.1.9), encoded by WP_050637789.1 or WP_050637441.1.
- NADH + CO2 + 2-Oxobutyrate <=> D-erythro-3-Methylmalate + NAD in the cytosol. (2R,3S)-3-methylmalate:NAD+ oxidoreductase (EC 1.1.1.85), encoded by WP_050637440.1.
- NADP + 2,3-Dihydroxy-isovalerate <=> 2-Oxo-3-hydroxyisovalerate + NADPH + H+ in the cytosol. (R)-2,3-Dihydroxy-3-methylbutanoate:NADP+ oxidoreductase (isomerizing) (EC 1.1.1.86), encoded by WP_050637437.1.
- Pyruvate + H+ + 2-Oxobutyrate => 2-Aceto-2-hydroxybutanoate + CO2 in the cytosol. pyruvate:2-oxobutanoate acetaldehydetransferase (decarboxylating) (EC 2.2.1.6), encoded by WP_050637442.1 or WP_050637436.1.

Subsystem: Valine, leucine and isoleucine biosynthesis